# Pyrimidine metabolism - Helicobacter pylori F30
KEGG pathway hpf00240
Organism: Helicobacter pylori F30 (Prokaryotes > Bacteria > Campylobacterota > Helicobacter)
Derived from the reference map by orthology, which does not show that the pathway is active here.
Class: Metabolism > Nucleotide metabolism

Pyrimidine deoxyribonucleotide biosynthesis, UDP => dTTP (module M00938, complete in this genome)
1) UDP => dUDP. dUDP + Thioredoxin disulfide + H2O <=> Thioredoxin + UDP (R02018, EC 1.17.4.1). Catalysed by ribonucleoside-diphosphate reductase alpha chain: nrdA (HPF30_0653); ribonucleoside-diphosphate reductase beta chain: nrdF (HPF30_0298).
2) dUDP <=> dUTP. ATP + dUDP <=> ADP + dUTP (R02331, EC 2.7.4.6). Catalysed by nucleoside-diphosphate kinase: ndk (HPF30_1096).
3) dUTP => dUMP. dUTP + H2O <=> dUMP + Diphosphate (R02100, EC 3.6.1.23). Catalysed by dUTP diphosphatase: dut (HPF30_0468).
4) dUMP => dTMP. 5,10-Methylenetetrahydrofolate + dUMP + NADPH + H+ <=> Tetrahydrofolate + dTMP + NADP+ (R06613, EC 2.1.1.148). Catalysed by thymidylate synthase (FAD): thyX (HPF30_1404).
5) dTMP => dTDP. ATP + dTMP <=> ADP + dTDP (R02094, EC 2.7.4.9). Catalysed by dTMP kinase: tdk (HPF30_1342).
6) dTDP <=> dTTP. ATP + dTDP <=> ADP + dTTP (R02093, EC 2.7.4.6). Catalysed by nucleoside-diphosphate kinase: ndk.

Pyrimidine ribonucleotide biosynthesis, UMP => UDP/UTP,CDP/CTP (module M00052, complete in this genome)
1) UMP <=> UDP. ATP + UMP <=> ADP + UDP (R00158, EC 2.7.4.22). Catalysed by uridylate kinase: pyrH (HPF30_0553).
2) UDP <=> UTP. ATP + UDP <=> ADP + UTP (R00156, EC 2.7.4.6). Catalysed by nucleoside-diphosphate kinase: ndk.
3) UTP => CTP. ATP + UTP + Ammonia <=> ADP + Orthophosphate + CTP (R00571, EC 6.3.4.2). Catalysed by CTP synthase: pyrG (HPF30_0949). Alternatively: ATP + UTP + L-Glutamine + H2O <=> ADP + Orthophosphate + CTP + L-Glutamate (R00573, EC 6.3.4.2). Catalysed by CTP synthase: pyrG.
4) CTP <=> CDP. ATP + CDP <=> ADP + CTP (R00570, EC 2.7.4.6). Catalysed by nucleoside-diphosphate kinase: ndk.

Deoxyribonucleotide biosynthesis, ADP/GDP/CDP/UDP => dATP/dGTP/dCTP/dUTP (module M00053, complete in this genome)
1) ADP => dADP. dADP + Thioredoxin disulfide + H2O <=> Thioredoxin + ADP (R02017, EC 1.17.4.1). Catalysed by ribonucleoside-diphosphate reductase alpha chain: nrdA; ribonucleoside-diphosphate reductase beta chain: nrdF.
2) dADP => dATP. ATP + dADP <=> ADP + dATP (R01137, EC 2.7.4.6). Catalysed by nucleoside-diphosphate kinase: ndk.
3) New starting compound: GDP => dGDP. dGDP + Thioredoxin disulfide + H2O <=> GDP + Thioredoxin (R02019, EC 1.17.4.1). Catalysed by ribonucleoside-diphosphate reductase alpha chain: nrdA; ribonucleoside-diphosphate reductase beta chain: nrdF.
4) dGDP => dGTP. ATP + dGDP <=> ADP + dGTP (R01857, EC 2.7.4.6). Catalysed by nucleoside-diphosphate kinase: ndk.
5) New starting compound: CDP => dCDP. dCDP + Thioredoxin disulfide + H2O <=> Thioredoxin + CDP (R02024, EC 1.17.4.1). Catalysed by ribonucleoside-diphosphate reductase alpha chain: nrdA; ribonucleoside-diphosphate reductase beta chain: nrdF.
6) dCDP <=> dCTP. ATP + dCDP <=> ADP + dCTP (R02326, EC 2.7.4.6). Catalysed by nucleoside-diphosphate kinase: ndk.
7) New starting compound: UDP => dUDP. Reaction R02018 (nrdA, nrdF), as in step 1 of module M00938.
8) dUDP <=> dUTP. Reaction R02331 (ndk), as in step 2 of module M00938.

De novo pyrimidine biosynthesis, glutamine (+ PRPP) => UMP (module M00051, partly present)
1) L-Glutamine => Carbamoyl phosphate. 2 ATP + L-Glutamine + HCO3- + H2O <=> 2 ADP + Orthophosphate + L-Glutamate + Carbamoyl phosphate (R00575, EC 6.3.5.5). Catalysed by carbamoyl-phosphate synthase large subunit: carB (HPF30_0422); carbamoyl-phosphate synthase small subunit: carA (HPF30_0159).
2) Carbamoyl phosphate => N-Carbamoyl-L-aspartate. Carbamoyl phosphate + L-Aspartate <=> Orthophosphate + N-Carbamoyl-L-aspartate (R01397, EC 2.1.3.2). Catalysed by aspartate carbamoyltransferase catalytic subunit: pyrB (HPF30_0933).
3) N-Carbamoyl-L-aspartate <=> (S)-Dihydroorotate. (S)-Dihydroorotate + H2O <=> N-Carbamoyl-L-aspartate (R01993, EC 3.5.2.3). Catalysed by dihydroorotase: pyrC_2 (HPF30_0746), pyrC_1 (HPF30_1030).
4) (S)-Dihydroorotate <=> Orotate. (S)-Dihydroorotate + Quinone <=> Orotate + Hydroquinone (R01868, EC 1.3.5.2). Catalysed by dihydroorotate dehydrogenase: pyrD (HPF30_0862).
5) Orotate + 5-Phospho-alpha-D-ribose 1-diphosphate <=> Orotidine 5'-phosphate. Orotidine 5'-phosphate + Diphosphate <=> Orotate + 5-Phospho-alpha-D-ribose 1-diphosphate (R01870, EC 2.4.2.10). Catalysed by orotate phosphoribosyltransferase: pyrE (HPF30_0140).
6) Orotidine 5'-phosphate => UMP. Orotidine 5'-phosphate <=> UMP + CO2 (R00965, EC 4.1.1.23). Catalysed by orotidine-5'-phosphate decarboxylase: pyrF (HPF30_0005).

Further reactions
  3-Oxopropanoate => 3-Hydroxypropanoate. 3-Hydroxypropanoate + NADP+ <=> 3-Oxopropanoate + NADPH + H+ (R09289, EC 1.1.1.-). Catalysed by 3-hydroxy acid dehydrogenase / malonic semialdehyde reductase: HPF30_0292.
  UMP => Uridine. UMP + H2O <=> Uridine + Orthophosphate (R00963, EC 3.1.3.5). Catalysed by 5'/3'-nucleotidase: surE (HPF30_0411).
  dUMP => dUDP. ATP + dUMP <=> ADP + dUDP (R02098, EC 2.7.4.9). Catalysed by dTMP kinase: tdk.
  dUMP => Deoxyuridine. dUMP + H2O <=> Deoxyuridine + Orthophosphate (R02102, EC 3.1.3.5). Catalysed by 5'/3'-nucleotidase: surE.
  dTMP => Thymidine. dTMP + H2O <=> Thymidine + Orthophosphate (R01569, EC 3.1.3.5). Catalysed by 5'/3'-nucleotidase: surE.
  dTTP => dTMP. dTTP + H2O <=> dTMP + Diphosphate (R11323, EC 3.6.1.-). Catalysed by nucleoside triphosphate pyrophosphatase: maf (HPF30_0157).
  UTP => UMP. UTP + H2O <=> UMP + Diphosphate (R00662, EC 3.6.1.-). Catalysed by nucleoside triphosphate pyrophosphatase: maf.
  CTP => CMP. CTP + H2O <=> CMP + Diphosphate (R00515, EC 3.6.1.-). Catalysed by nucleoside triphosphate pyrophosphatase: maf.
  CMP => Cytidine. CMP + H2O <=> Cytidine + Orthophosphate (R00511, EC 3.1.3.5). Catalysed by 5'/3'-nucleotidase: surE.
  dCMP => Deoxycytidine. dCMP + H2O <=> Deoxycytidine + Orthophosphate (R01664, EC 3.1.3.5). Catalysed by 5'/3'-nucleotidase: surE.
  2'-Deoxy-5-hydroxymethylcytidine-5'-diphosphate => 2'-Deoxy-5-hydroxymethylcytidine-5'-triphosphate. 2'-Deoxy-5-hydroxymethylcytidine-5'-diphosphate + ATP <=> 2'-Deoxy-5-hydroxymethylcytidine-5'-triphosphate + ADP (R00139, EC 2.7.4.6). Catalysed by nucleoside-diphosphate kinase: ndk.
  dCTP => dUTP. dCTP + H2O <=> dUTP + Ammonia (R02325, EC 3.5.4.13). Catalysed by dCTP deaminase: dcd (HPF30_0305).
  2',3'-Cyclic UMP => 3'-UMP. 2',3'-Cyclic UMP + H2O <=> 3'-UMP (R03538, EC 3.1.4.16). Catalysed by 2',3'-cyclic-nucleotide 2'-phosphodiesterase / 3'-nucleotidase: cpdB (HPF30_1184).
  3'-UMP => Uridine. 3'-UMP + H2O <=> Uridine + Orthophosphate (R01877, EC 3.1.3.6). Catalysed by 2',3'-cyclic-nucleotide 2'-phosphodiesterase / 3'-nucleotidase: cpdB; 5'/3'-nucleotidase: surE.
  2',3'-Cyclic CMP => 3'-CMP. 2',3'-Cyclic CMP + H2O <=> 3'-CMP (R03929, EC 3.1.4.16). Catalysed by 2',3'-cyclic-nucleotide 2'-phosphodiesterase / 3'-nucleotidase: cpdB.
  3'-CMP => Cytidine. 3'-CMP + H2O <=> Cytidine + Orthophosphate (R02370, EC 3.1.3.6). Catalysed by 2',3'-cyclic-nucleotide 2'-phosphodiesterase / 3'-nucleotidase: cpdB; 5'/3'-nucleotidase: surE.

Modules complete in this genome
  Pyrimidine ribonucleotide biosynthesis, UMP => UDP/UTP,CDP/CTP (M00052)
  Deoxyribonucleotide biosynthesis, ADP/GDP/CDP/UDP => dATP/dGTP/dCTP/dUTP (M00053)
  Pyrimidine deoxyribonucleotide biosynthesis, UDP => dTTP (M00938)
